Cardiolipin Biosynthesis CL(16:0/18:2(9Z,12Z)/20:3(8Z,11Z,14Z)/20:4(8Z,11Z,14Z,17Z)) (SMP0083790, PW084808)

Organism: Caenorhabditis elegans
Category: Metabolic

Steps
1. NADH + Dihydroxyacetone phosphate + Hydrogen Ion => NAD + Glycerol 3-phosphate; enzyme: Glycerol-3-phosphate dehydrogenase [NAD(+)], cytoplasmic (gpdh-2)
2. Palmityl-CoA + Glycerol 3-phosphate => Coenzyme A + LPA(16:0/0:0); enzyme: Probable glycerol-3-phosphate acyltransferase, mitochondrial (acl-6)
3. Linoleoyl-CoA + LPA(16:0/0:0) => Coenzyme A + PA(16:0/18:2(9Z,12Z)); enzyme: Putative 1-acyl-sn-glycerol-3-phosphate acyltransferase acl-1 (acl-1)
4. Transport: PA(16:0/18:2(9Z,12Z)) [Mitochondrial Outer Membrane] => PA(16:0/18:2(9Z,12Z)) [Mitochondrial Inner Membrane]
5. Cytidine triphosphate + PA(16:0/18:2(9Z,12Z)) => CDP-DG(16:0/18:2(9Z,12Z)) + Pyrophosphate; enzyme: Phosphatidate cytidylyltransferase (cdgs-1); EC 2.7.7.41
6. CDP-DG(16:0/18:2(9Z,12Z)) + Glycerol 3-phosphate => Cytidine monophosphate + PGP(16:0/18:2(9Z,12Z)); enzyme: CDP-diacylglycerol--glycerol-3-phosphate 3-phosphatidyltransferase (pgs-1); EC 2.7.8.5
7. Water + PGP(16:0/18:2(9Z,12Z)) => PG(16:0/18:2(9Z,12Z)) + Phosphate; enzyme: Uncharacterized protein (F13D11.3)
8. CDP-DG(20:3(8Z,11Z,14Z)/20:4(8Z,11Z,14Z,17Z)) + PG(16:0/18:2(9Z,12Z)) => Cytidine monophosphate + CL(16:0/18:2(9Z,12Z)/20:3(8Z,11Z,14Z)/20:4(8Z,11Z,14Z,17Z)); enzyme: Probable cardiolipin synthase (CMP-forming) (crls-1)

Linked pathways
Glycolysis via Dihydroxyacetone phosphate

Proteins
Probable glycerol-3-phosphate dehydrogenase 2 (gpdh-2, P34517); Probable cardiolipin synthase (CMP-forming) (crls-1, O01916); Uncharacterized protein (F13D11.3, Q19388); CDP-diacylglycerol--glycerol-3-phosphate 3-phosphatidyltransferase (pgs-1, Q9BL79); Phosphatidate cytidylyltransferase (cdgs-1, P53439); Putative 1-acyl-sn-glycerol-3-phosphate acyltransferase acl-1 (acl-1, Q93841); Probable glycerol-3-phosphate acyltransferase, mitochondrial (acl-6, Q22949)

Metabolites
CDP-DG(16:0/18:2(9Z,12Z)); CDP-DG(20:3(8Z,11Z,14Z)/20:4(8Z,11Z,14Z,17Z)); CL(16:0/18:2(9Z,12Z)/20:3(8Z,11Z,14Z)/20:4(8Z,11Z,14Z,17Z)); Coenzyme A; Cytidine monophosphate; Cytidine triphosphate; Dihydroxyacetone phosphate; Glycerol 3-phosphate; Hydrogen Ion; LPA(16:0/0:0); Linoleoyl-CoA; NAD; NADH; PA(16:0/18:2(9Z,12Z)); PG(16:0/18:2(9Z,12Z)); PGP(16:0/18:2(9Z,12Z)); Palmityl-CoA; Phosphate; Pyrophosphate; Water

Description
Cardiolipin (CL) is an important component of the inner mitochondrial membrane where it constitutes about 20% of the total lipid composition. It is essential for the optimal function of numerous enzymes that are involved in mitochondrial energy metabolism (Wikipedia). Cardiolipin biosynthesis occurs mainly in the mitochondria, but there also exists an alternative synthesis route for CDP-diacylglycerol that takes place in the endoplasmic reticulum. This second route may supplement this pathway. All membrane-localized enzymes are coloured dark green in the image. First, dihydroxyacetone phosphate (or glycerone phosphate) from glycolysis is used by the cytosolic enzyme glycerol-3-phosphate dehydrogenase [NAD(+)] to synthesize sn-glycerol 3-phosphate. Second, the mitochondrial outer membrane enzyme glycerol-3-phosphate acyltransferase esterifies an acyl-group to the sn-1 position of sn-glycerol 3-phosphate to form 1-acyl-sn-glycerol 3-phosphate (lysophosphatidic acid or LPA). Third, the enzyme 1-acyl-sn-glycerol-3-phosphate acyltransferase converts LPA into phosphatidic acid (PA or 1,2-diacyl-sn-glycerol 3-phosphate) by esterifying an acyl-group to the sn-2 position of the glycerol backbone. PA is then transferred to the inner mitochondrial membrane to continue cardiolipin synthesis. Fourth, magnesium-dependent phosphatidate cytidylyltransferase catalyzes the conversion of PA into CDP-diacylglycerol. Fifth, CDP-diacylglycerol--glycerol-3-phosphate 3-phosphatidyltransferase synthesizes phosphatidylglycerophosphate (PGP). Sixth, phosphatidylglycerophosphatase and protein-tyrosine phosphatase dephosphorylates PGP to form phosphatidylglycerol (PG). Last, cardiolipin synthase catalyzes the synthesis of cardiolipin by transferring a phosphatidyl group from a second CDP-diacylglycerol to PG.